YL31 (AGStecher/OMM12-Resource): 2-hydroxypenta-2,4-dienoate degradation
Organism: Flavonifractor plautii
10 reactions and 4 genes.

- NAD + CoA + Acetaldehyde <-> H+ + NADH + Acetyl-CoA in the cytosol. acetaldehyde:NAD+ oxidoreductase (CoA-acetylating) (EC 1.2.1.10), encoded by QQR04705_1 or QQR05618_1.
- Pyruvate + Acetaldehyde <-> 4-Hydroxy-2-oxovalerate in the cytosol. 4-hydroxy-2-oxopentanoate pyruvate-lyase (acetaldehyde-forming) (EC 4.1.3.39), encoded by QQR04706_1.
- NAD + CoA + Butanal <-> H+ + NADH + Butyryl-CoA in the cytosol. butanal:NAD+ oxidoreductase (CoA-acylating) (EC 1.2.1.10), encoded by QQR04705_1 or QQR05618_1.
- H2O + Oxopent-4-enoate -> 4-Hydroxy-2-oxovalerate in the cytosol. 2-oxopent-4-enoate hydratase (EC 4.2.1.80), encoded by QQR04704_1.
- 4-Carboxy-4-hydroxy-2-oxoadipate <-> H2O + 4-Carboxy-2-oxo-3-hexenedioate in the cytosol. 4-Carboxy-4-hydroxy-2-oxoadipate hydro-lyase (EC 4.2.1.80), encoded by QQR04704_1.
- H2O + 2-Oxohex-trans-4-enoate <-> 4-Hydroxy-2-oxohexanoate in the cytosol. rxn03609 (EC 4.2.1.80), encoded by QQR04704_1.
- Pyruvate + Propanal <-> 4-Hydroxy-2-oxohexanoate in the cytosol. 4-hydroxy-2-oxopentanoate aldolase(p-xylene) (EC 4.1.3.39), encoded by QQR04706_1.
- H2O + 2-Hydroxy-cis-hex-2,4-dienoate -> 4-Hydroxy-2-oxohexanoate in the cytosol. 4-Hydroxy-2-oxohexanoate hydro-lyase (EC 4.2.1.80), encoded by QQR04704_1.
- H2O + 4-Carboxy-2-hydroxyhexa-2,4-dienedioate <-> 4-oxalcitromalate in the cytosol. 4-oxalmesaconate hydratase (EC 4.2.1.80), encoded by QQR04704_1.
- H2O + 2-keto-4-pentenoate -> 4-Hydroxy-2-oxovalerate in the cytosol. 2-keto-4-pentenoate (vinylpyruvate)hydratase (EC 4.2.1.80), encoded by QQR04704_1.

Genes: QQR04705_1, QQR05618_1, QQR04706_1, QQR04704_1